GCF_964242285.1 (pascalaldo/bigg_models_data): Transport, ABC system
Organism: an organism or community that the file does not name
8 reactions and 3 genes.
The model file names no subsystems; reactions are grouped by the subsystem or pathway that their identifiers have in BiGG, VMH, KEGG or MetaCyc, so a group may be only a fragment of its pathway.

- L-alanine-L-glutamate [periplasm] + ATP [cytosol] + H2O [cytosol] -> L-alanine-L-glutamate [cytosol] + ADP [cytosol] + H+ [cytosol] + Phosphate [cytosol]. L Alaninylglutamate  LalaLglu  transport via ABC system  periplasm, encoded by CLOINNGCF_964242285_10725 or (CLOINNGCF_964242285_10720 and CLOINNGCF_964242285_10725).
- ATP [cytosol] + Beta alanylL alanine [periplasm] + H2O [cytosol] -> ADP [cytosol] + Beta alanylL alanine [cytosol] + H+ [cytosol] + Phosphate [cytosol]. Beta alanyl L alanine transport via ABC system  periplasm, encoded by CLOINNGCF_964242285_10725 or (CLOINNGCF_964242285_10720 and CLOINNGCF_964242285_10725).
- ATP [cytosol] + Beta alanyl beta alanine [periplasm] + H2O [cytosol] -> ADP [cytosol] + Beta alanyl beta alanine [cytosol] + H+ [cytosol] + Phosphate [cytosol]. Beta alanyl beta alanine transport via ABC system  periplasm, encoded by CLOINNGCF_964242285_10725 or (CLOINNGCF_964242285_10720 and CLOINNGCF_964242285_10725).
- ATP [cytosol] + Beta alanylL glycine [periplasm] + H2O [cytosol] -> ADP [cytosol] + Beta alanylL glycine [cytosol] + H+ [cytosol] + Phosphate [cytosol]. Beta alanyl L glycine transport via ABC system  periplasm, encoded by CLOINNGCF_964242285_10725 or (CLOINNGCF_964242285_10720 and CLOINNGCF_964242285_10725).
- ATP [cytosol] + Beta alanylL leucine [periplasm] + H2O [cytosol] -> ADP [cytosol] + Beta alanylL leucine [cytosol] + H+ [cytosol] + Phosphate [cytosol]. Beta alanyl L leucine transport via ABC system  periplasm, encoded by CLOINNGCF_964242285_10725 or (CLOINNGCF_964242285_10720 and CLOINNGCF_964242285_10725).
- ATP [cytosol] + Beta Alaninamide [periplasm] + H2O [cytosol] -> ADP [cytosol] + Beta Alaninamide [cytosol] + H+ [cytosol] + Phosphate [cytosol]. Beta alanyl L alanine transport via ABC system  periplasm, encoded by CLOINNGCF_964242285_10725 or (CLOINNGCF_964242285_10720 and CLOINNGCF_964242285_10725).
- ATP [cytosol] + L-Carnosine [periplasm] + H2O [cytosol] -> ADP [cytosol] + L-Carnosine [cytosol] + H+ [cytosol] + Phosphate [cytosol]. Carnosine transport via ABC system  periplasm, encoded by CLOINNGCF_964242285_10725 or (CLOINNGCF_964242285_10720 and CLOINNGCF_964242285_10725).
- ATP [cytosol] + H2O [cytosol] + Urea [periplasm] -> ADP [cytosol] + H+ [cytosol] + Phosphate [cytosol] + Urea [cytosol]. Urea transport via ABC system (periplasm), encoded by CLOINNGCF_964242285_09910. Rhea 32803, 32804; MetaNetX MNXR105155.

Genes: CLOINNGCF_964242285_10725, CLOINNGCF_964242285_10720, CLOINNGCF_964242285_09910